Path2Models BMID000000141918: Benzoxazinoid biosynthesis
Organism: Corynebacterium jeikeium (strain K411)
1 reaction and 3 genes.
The model assigns no subsystems; reactions are grouped by the KEGG pathway of their KEGG reaction, so a group may be only a fragment of its pathway. Arrows are two-way because the pipeline did not curate directions.

- indole + D-glyceraldehyde 3-phosphate <-> (1S,2R)-1-C-(indol-3-yl)glycerol 3-phosphate(2-) in the intracellular. (1S,2R)-1-C-(indol-3-yl)glycerol 3-phosphate D-glyceraldehyde-3-phosphate-lyase (EC 4.1.2.8, 4.2.1.20), encoded by jk0799 or MetaCyc_GJ8V_828_MONOMER or MetaCyc_GJ8V_827_MONOMER.

Genes: jk0799, MetaCyc_GJ8V_828_MONOMER, MetaCyc_GJ8V_827_MONOMER